1-butanol autotrophic biosynthesis (engineered) in an organism or community that the file does not name
Subsystem of BPE_RA9 (Devlin-Moyer/macaw), a genome-scale metabolic model of an organism or community that the file does not name. It holds 4 reactions and 7 genes.

- ATP + 3-phospho-D-glycerate <-> ADP + 3-phospho-D-glyceroyl-phosphate in the system. phosphoglycerate kinase;3-phosphoglycerate kinase (EC 2.7.2.3), encoded by BP0801 or BP1001.
- 2-phospho-D-glycerate <-> phosphoenolpyruvate + H2O in the system. enolase;phosphoglycerate enolase;phosphopyruvate hydratase (EC 4.2.1.11), encoded by BP2386.
- ADP + phosphoenolpyruvate + H+ -> ATP + pyruvate in the system. pyruvate kinase (EC 2.7.1.40), encoded by BP3333.
- CoA + NAD+ + pyruvate -> acetyl-CoA + CO2 + NADH in the system. pyruvate dehydrogenase, encoded by BP0993 or BP1121 or BP1729.